Organism: Shewanella denitrificans (strain OS217 / ATCC BAA-1090 / DSM 15013)
Category: Metabolite Pathway / Metabolic
Propagated by homology from SMP0641353

## Description
Phospholipids are membrane components in E. coli. The major phospholipids of E. coli are phosphatidylethanolamine, phosphatidylglycerol, and cardiolipin. All phospholipids contain sn-glycerol-3-phosphate esterified with fatty acids at the sn-1 and sn-2 positions. The reaction starts from a glycerone phosphate (dihydroxyacetone phosphate) produced in glycolysis. The glycerone phosphate is transformed into an sn-glycerol 3-phosphate (glycerol 3 phosphate) by NADPH-driven glycerol-3-phosphate dehydrogenase. sn-Glycerol 3-phosphate is transformed to a 1-acyl-sn-glycerol 3-phosphate (lysophosphatidic acid). This can be achieved by an sn-glycerol-3-phosphate acyltransferase that interacts either with a long-chain acyl-CoA or with an acyl-[acp]. The 1-acyl-sn-glycerol 3-phosphate is transformed into a 1,2-diacyl-sn-glycerol 3-phosphate (phosphatidic acid) through a 1-acylglycerol-3-phosphate O-acyltransferase. This compound is then converted into a CPD-diacylglycerol through a CTP phosphatidate cytididyltransferase. CPD-diacylglycerol can be transformed either into an L-1-phosphatidylserine or an L-1-phosphatidylglycerol-phosphate through a phosphatidylserine synthase or a phosphatidylglycerophosphate synthase, respectively. The L-1-phosphatidylserine transforms into L-1-phosphatidylethanolamine through a phosphatidylserine decarboxylase. On the other hand, L-1-phosphatidylglycerol-phosphate gets transformed into an L-1-phosphatidyl-glycerol through a phosphatidylglycerophosphatase. These 2 products combine to produce a cardiolipin and an ethanolamine. The L-1 phosphatidyl-glycerol can also interact with cardiolipin synthase resulting in a glycerol and a cardiolipin.

Pathway: Cardiolipin Biosynthesis CL(10:0(3-OH)/16:0/10:0(3-OH)/16:0) (SMP0676841)